MetaCyc:L-lysine biosynthesis VI in an organism or community that the file does not name
Subsystem of Model Exported from COBRA Toolbox (emilpaulitz/PCM), a genome-scale metabolic model of an organism or community that the file does not name. It holds 7 reactions and 7 genes.

reaction | equation | compartment | EC | gene rule | PMID
ATP:L-aspartate 4-phosphotransferase | Adenosine 5-triphosphate + Aspartate => Adenosine 5-diphosphate + Aspartyl-4-phosphate | chloroplast | 2.7.2.4 | LOC112274148 or LOC112274716 or LOC112277534 | -
L-Aspartate-4-semialdehyde:NADP+ oxidoreductase (phosphorylating) | NADP+ + Orthophosphate + Aspartate 4-semialdehyde <=> NADPH + H+, proton + Aspartyl-4-phosphate | chloroplast | 1.2.1.11 | LOC112282327 | -
LL-2,6-diaminoheptanedioate:2-oxoglutarate aminotransferase | alpha-Ketoglutarate, 2-Oxoglutarate + Diaminopimelate <=> H2O, water + Glutamate + H+, proton + 2,3,4,5-Tetrahydrodipicolinate | chloroplast | 2.6.1.83 | LOC112290581 | -
DAP aminotransferase | H2O, water + Glutamate + H+, proton + 2,3,4,5-Tetrahydrodipicolinate => alpha-Ketoglutarate, 2-Oxoglutarate + Diaminopimelate | chloroplast | 2.6.1.83 | LOC112290581 | -
LL-2,6-Diaminoheptanedioate 2-epimerase | Diaminopimelate <=> meso-Diaminopimelate | chloroplast | 5.1.1.7 | - | -
DAP decarboxylase | H+, proton + meso-Diaminopimelate => CO2, carbon dioxide + Lysine | chloroplast | 4.1.1.20 | LOC112275933 or LOC112276827 | -
Tetrahydrodipicolinate synthase | Pyruvate + Aspartate 4-semialdehyde => H2O, water + H+, proton + (2S,4S)-4-Hydroxy-2,3,4,5-tetrahydrodipicolinate | chloroplast | 4.3.3.7 | - | -

Genes: LOC112274148, LOC112274716, LOC112277534, LOC112282327, LOC112290581, LOC112275933, LOC112276827